guanosine nucleotides degradation III in Pseudomonas putida KT2440
Subsystem of RA7 (SystemsBioinformatics/pub-data), a genome-scale metabolic model of Pseudomonas putida KT2440. It holds 3 reactions and 3 genes.

reaction | equation | compartment | EC | gene rule | PMID
guanosine-5'-phosphate phosphohydrolase;5'-GMP-nucleotidase;GMP 5'-nucleotidase | GMP + H2O -> guanosine + phosphate | system | 3.1.3.5 | PP_0259 | -
guanosine phosphorylase | guanosine + phosphate <-> guanine + alpha-D-ribose-1-phosphate | system | 2.4.2.15, 2.4.2.1 | PP_4248 | -
guanine deaminase | guanine + H+ + H2O -> ammonium + xanthine | system | 3.5.4.3 | PP_4281 | -